Photosynthesis/respiration in an organism or community that the file does not name
Subsystem of bigg_universe (cdanielmachado/carveme), a genome-scale metabolic model of an organism or community that the file does not name. It holds 41 reactions.
The model file names no subsystems; reactions are grouped by the subsystem or pathway that their identifiers have in BiGG, VMH, KEGG or MetaCyc, so a group may be only a fragment of its pathway.

1. ATP synthase (thylakoid membrane)
   3 ADP [cytosol] + 13 H+ [thylakoid] + 3 Phosphate [cytosol] <=> 3 ATP [cytosol] + 3 H2O [cytosol] + 10 H+ [cytosol]

2. Carbonic anhydrase
   H+ + Bicarbonate <=> CO2 + H2O  (carboxyzome)

3. Mehler reaction
   2 H+ + 2 Nicotinamide adenine dinucleotide phosphate - reduced + O2 <=> 2 H2O + 2 Nicotinamide adenine dinucleotide phosphate  (cytosol)

4. Cytb6f complex
   2 H+ [cytosol] + 2 Plastocyanin(Cu2+) [thylakoid] + Plastoquinol [thylakoid membrane] <=> 4 H+ [thylakoid] + 2 Plastocyanin(Cu+) [thylakoid] + Plastoquinone [thylakoid membrane]

5. Cytochrome aa3 oxidase (plastocyanin utilizing, H+/e-:  0.9)
   7.6 H+ [cytosol] + O2 [cytosol] + 4 Plastocyanin(Cu+) [thylakoid] <=> 2 H2O [cytosol] + 3.6 H+ [thylakoid] + 4 Plastocyanin(Cu2+) [thylakoid]

6. Photosystem I charge recombination
   O2 [cytosol] + PSI reaction center P700, excited [thylakoid membrane] + Plastocyanin(Cu+) [thylakoid] <=> Superoxide anion [cytosol] + PSI reaction center P700 [thylakoid membrane] + Plastocyanin(Cu2+) [thylakoid]

7. Photosystem I
   0.99 Oxidized ferredoxin [cytosol] + 0.01 O2 [cytosol] + PSI reaction center P700, excited [thylakoid membrane] + Plastocyanin(Cu+) [thylakoid] <=> 0.99 Reduced ferredoxin [cytosol] + 0.01 Superoxide anion [cytosol] + PSI reaction center P700 [thylakoid membrane] + Plastocyanin(Cu2+) [thylakoid]

8. Ferredoxin:NADPH oxidoreductase
   2 Reduced ferredoxin + H+ + Nicotinamide adenine dinucleotide phosphate <=> 2 Oxidized ferredoxin + Nicotinamide adenine dinucleotide phosphate - reduced  (cytosol)

9. Thioredoxin:ferredoxin reductase
   2 Reduced ferredoxin + 2 H+ + Oxidized thioredoxin <=> 2 Oxidized ferredoxin + Reduced thioredoxin  (cytosol)

10. Photosystem I charge separation
   Photosystem I excited chlorophyll A, Qy band (long wavelength) [cytosol] + PSI reaction center P700 [thylakoid membrane] <=> Chlorophyll a [cytosol] + PSI reaction center P700, excited [thylakoid membrane]

11. Energy transfer (Allophycocyanin to PSII ChlA Qy)
   Excited allocyanobilin (phycobilisome core) + 0.95 Chlorophyll a <=> Allocyanobilin (phycobilisome core) + 0.95 Photosystem II excited chlorophyll A, Qy band (long wavelength) + 0.05 Photon energy loss (heat/fluorescence)  (cytosol)

12. Energy transfer (Phycocyanin to allophycocyanin)
   Allocyanobilin (phycobilisome core) + Excited phycocyanin <=> Excited allocyanobilin (phycobilisome core) + (3Z)-Phycocyanobilin  (cytosol)

13. State transition energy transfer (Allophycocyanin to PSI ChlA Qy)
   Excited allocyanobilin (phycobilisome core) + 0.9 Chlorophyll a <=> Allocyanobilin (phycobilisome core) + 0.9 Photosystem I excited chlorophyll A, Qy band (long wavelength) + 0.1 Photon energy loss (heat/fluorescence)  (cytosol)

14. Energy transfer (Beta carotene to ChlA Qy)
   Excited beta-carotene + 0.75 Chlorophyll a <=> Beta-Carotene + 0.75 Photosystem I excited chlorophyll A, Qy band (long wavelength) + 0.25 Photon energy loss (heat/fluorescence)  (cytosol)

15. Photon absorption (400nm-420nm)
   0.092 Beta-Carotene [cytosol] + 0.9 Chlorophyll a [cytosol] + Photon (400nm-420nm) [extracellular space] + 0.008 Zeaxanthin [cytosol] <=> 0.092 Excited beta-carotene [cytosol] + 0.9 Excited chlorophyll A, Soret band (short wavelength) [cytosol] + 0.008 Zeaxanthin (excited) [cytosol]

16. Photon absorption (420nm-440nm)
   0.138 Beta-Carotene [cytosol] + 0.85 Chlorophyll a [cytosol] + Photon (420nm-440nm) [extracellular space] + 0.012 Zeaxanthin [cytosol] <=> 0.138 Excited beta-carotene [cytosol] + 0.85 Excited chlorophyll A, Soret band (short wavelength) [cytosol] + 0.012 Zeaxanthin (excited) [cytosol]

17. Photon absorption (440nm-460nm)
   0.276 Beta-Carotene [cytosol] + 0.7 Chlorophyll a [cytosol] + Photon (417 to 472 nm, indigo/blue) [extracellular space] + 0.024 Zeaxanthin [cytosol] <=> 0.276 Excited beta-carotene [cytosol] + 0.7 Excited chlorophyll A, Soret band (short wavelength) [cytosol] + 0.024 Zeaxanthin (excited) [cytosol]

18. Photon absorption (460nm-480nm)
   0.92 Beta-Carotene [cytosol] + Photon (460nm-480nm) [extracellular space] + 0.08 Zeaxanthin [cytosol] <=> 0.92 Excited beta-carotene [cytosol] + 0.08 Zeaxanthin (excited) [cytosol]

19. Photon absorption (480-500nm)
   0.92 Beta-Carotene [cytosol] + Photon (451 to 526 nm, blue/green) [extracellular space] + 0.08 Zeaxanthin [cytosol] <=> 0.92 Excited beta-carotene [cytosol] + 0.08 Zeaxanthin (excited) [cytosol]

20. Photon absorption (500nm-520nm)
   0.92 Beta-Carotene [cytosol] + Photon (500nm-520nm) [extracellular space] + 0.08 Zeaxanthin [cytosol] <=> 0.92 Excited beta-carotene [cytosol] + 0.08 Zeaxanthin (excited) [cytosol]

21. Pigment de-excitation (xanthophylls)
   Zeaxanthin (excited) <=> Photon energy loss (heat/fluorescence) + Zeaxanthin  (cytosol)

22. Energy transfer (ChlA Soret to ChlA Qy)
   Excited chlorophyll A, Soret band (short wavelength) <=> 0.315 Photosystem I excited chlorophyll A, Qy band (long wavelength) + 0.035 Photosystem II excited chlorophyll A, Qy band (long wavelength) + 0.65 Chlorophyll a + 0.65 Photon energy loss (heat/fluorescence)  (cytosol)

23. Photon absorption (680-700nm)
   Chlorophyll a [cytosol] + Photon (680nm-700nm) [extracellular space] <=> 0.9 Photosystem I excited chlorophyll A, Qy band (long wavelength) [cytosol] + 0.1 Photosystem II excited chlorophyll A, Qy band (long wavelength) [cytosol]

24. State transition energy transfer (PSII ChlA Qy to PSI ChlA Qy)
   Photosystem II excited chlorophyll A, Qy band (long wavelength) <=> 0.9 Photosystem I excited chlorophyll A, Qy band (long wavelength) + 0.1 Chlorophyll a + 0.1 Photon energy loss (heat/fluorescence)  (cytosol)

25. Photosystem II charge separation
   Photosystem II excited chlorophyll A, Qy band (long wavelength) [cytosol] + PSII reaction center P680 [thylakoid membrane] <=> Chlorophyll a [cytosol] + PSII reaction center P680, excited [thylakoid membrane]

26. Photosystem II charge recombination
   PSII reaction center P680, excited + 0.01 PSII D1 protein <=> PSII reaction center P680 + 0.01 Damaged PSII D1 protein  (thylakoid membrane)

27. Photosystem II
   2 H2O [thylakoid] + 3.9996 H+ [cytosol] + 4 PSII reaction center P680, excited [thylakoid membrane] + 1.9998 Plastoquinone [thylakoid membrane] + 0.0004 PSII D1 protein [thylakoid membrane] <=> 4 H+ [thylakoid] + O2 [thylakoid] + 4 PSII reaction center P680 [thylakoid membrane] + 1.9998 Plastoquinol [thylakoid membrane] + 0.0004 Damaged PSII D1 protein [thylakoid membrane]

28. Cytochrome bd oxidase (plastoquinone utilizing, non-proton translocating)
   4 H+ [cytosol] + O2 [cytosol] + 2 Plastoquinol [thylakoid membrane] <=> 2 H2O [cytosol] + 4 H+ [thylakoid] + 2 Plastoquinone [thylakoid membrane]

29. NADH:plastoquinone reductase (non-electrogenic)
   H+ [cytosol] + Nicotinamide adenine dinucleotide - reduced [cytosol] + Plastoquinone [thylakoid membrane] <=> Nicotinamide adenine dinucleotide [cytosol] + Plastoquinol [thylakoid membrane]

30. Succinate dehydrogenase (plastoquinone utilizing, thylakoid membrane localized)
   Plastoquinone [thylakoid membrane] + Succinate [cytosol] <=> Fumarate [cytosol] + Plastoquinol [thylakoid membrane]

31. Non-growth associated maintenance: PSII D1 protein repair
   360 ATP [cytosol] + 720 GTP [cytosol] + 1080 H2O [cytosol] + Damaged PSII D1 protein [thylakoid membrane] <=> 360 ADP [cytosol] + 720 GDP [cytosol] + 1080 H+ [cytosol] + 1080 Phosphate [cytosol] + PSII D1 protein [thylakoid membrane]

32. Photon absorption (520nm-540nm)
   Photon (520nm-540nm) [extracellular space] + (3Z)-Phycocyanobilin [cytosol] <=> Excited phycocyanin [cytosol]

33. Photon absorption (540nm-560nm)
   Photon (540nm-560nm) [extracellular space] + (3Z)-Phycocyanobilin [cytosol] <=> Excited phycocyanin [cytosol]

34. Photon absorption (560nm-580nm)
   Photon (560nm-580nm) [extracellular space] + (3Z)-Phycocyanobilin [cytosol] <=> Excited phycocyanin [cytosol]

35. Photon absorption (580-600nm)
   Photon (580nm-600nm) [extracellular space] + (3Z)-Phycocyanobilin [cytosol] <=> Excited phycocyanin [cytosol]

36. Photon absorption (600nm-620nm)
   Photon (600nm-620nm) [extracellular space] + (3Z)-Phycocyanobilin [cytosol] <=> Excited phycocyanin [cytosol]

37. Photon absorption (620nm-640nm)
   Photon (620nm-640nm) [extracellular space] + (3Z)-Phycocyanobilin [cytosol] <=> Excited phycocyanin [cytosol]

38. Photon absorption (640nm-660nm)
   Photon (640nm-660nm) [extracellular space] + (3Z)-Phycocyanobilin [cytosol] <=> Excited phycocyanin [cytosol]

39. Photon absorption (660nm-680nm)
   Photon (660nm-680nm) [extracellular space] + (3Z)-Phycocyanobilin [cytosol] <=> Excited phycocyanin [cytosol]

40. Cytochrome bd oxidase (plastoquinone utilizing, non-proton translocating)
   4 H+ [cytosol] + O2 [cytosol] + 2 Plastoquinol [cytosolic membrane] <=> 2 H2O [cytosol] + 4 H+ [periplasm] + 2 Plastoquinone [cytosolic membrane]

41. NADH:plastoquinone reductase (non-electrogenic)
   H+ [cytosol] + Nicotinamide adenine dinucleotide - reduced [cytosol] + Plastoquinone [cytosolic membrane] <=> Nicotinamide adenine dinucleotide [cytosol] + Plastoquinol [cytosolic membrane]